Cardiolipin Biosynthesis CL(a-13:0/i-15:0/i-20:0/18:2(9Z,11Z)) (SMP0046474, PW047380)

Organism: Homo sapiens
Category: Disease

Description
Cardiolipin (CL) is an important component of the inner mitochondrial membrane where it constitutes about 20% of the total lipid composition. It is essential for the optimal function of numerous enzymes that are involved in mitochondrial energy metabolism. (Wikipedia) Cardiolipin biosynthesis occurs mainly in the mitochondria, but there also exists an alternative synthesis route for CDP-diacylglycerol that takes place in the endoplasmic reticulum. This second route may supplement this pathway. All membrane-localized enzymes are coloured dark green in the image. First, dihydroxyacetone phosphate (or glycerone phosphate) from glycolysis is used by the cytosolic enzyme glycerol-3-phosphate dehydrogenase [NAD(+)] to synthesize sn-glycerol 3-phosphate. Second, the mitochondrial outer membrane enzyme glycerol-3-phosphate acyltransferase esterifies an acyl-group to the sn-1 position of sn-glycerol 3-phosphate to form 1-acyl-sn-glycerol 3-phosphate (lysophosphatidic acid or LPA). Third, the enzyme 1-acyl-sn-glycerol-3-phosphate acyltransferase converts LPA into phosphatidic acid (PA or 1,2-diacyl-sn-glycerol 3-phosphate) by esterifying an acyl-group to the sn-2 position of the glycerol backbone. PA is then transferred to the inner mitochondrial membrane to continue cardiolipin synthesis. Fourth, magnesium-dependent phosphatidate cytidylyltransferase catalyzes the conversion of PA into CDP-diacylglycerol. Fifth, CDP-diacylglycerol--glycerol-3-phosphate 3-phosphatidyltransferase synthesizes phosphatidylglycerophosphate (PGP). Sixth, phosphatidylglycerophosphatase and protein-tyrosine phosphatase dephosphorylates PGP to form phosphatidylglycerol (PG). Last, cardiolipin synthase catalyzes the synthesis of cardiolipin by transferring a phosphatidyl group from a second CDP-diacylglycerol to PG. It requires a divalent metal cation cofactor. Newly synthesized cardiolipins undergo remodeling, a process carried out by the enzyme tafazzin. A mutated tafazzin gene disrupts this post-synthetic remodeling and causes Barth syndrome (BTHS), an X-linked human disease (PMID: 16973164). BTHS patients seem to lack acyl specificity and consequently, many potential cardiolipin species can exist (PMID: 16226238).

Reactions and transport
1. NADH + Dihydroxyacetone phosphate + Hydrogen Ion => NAD + Glycerol 3-phosphate; catalysed by Glycerol-3-phosphate dehydrogenase [NAD(+)], cytoplasmic (GPD1)
2. Anteisotridecanoyl-CoA + Glycerol 3-phosphate => Coenzyme A + LPA(a-13:0/0:0); catalysed by Glycerol-3-phosphate acyltransferase 1, mitochondrial (GPAM)
3. Isopentadecanoyl-CoA + LPA(a-13:0/0:0) => Coenzyme A + PA(a-13:0/i-15:0); catalysed by 1-acyl-sn-glycerol-3-phosphate acyltransferase epsilon (AGPAT5)
4. Cytidine triphosphate + PA(a-13:0/i-15:0) => CDP-DG(a-13:0/i-15:0) + Pyrophosphate; catalysed by Phosphatidate cytidylyltransferase 2 (CDS2); EC 2.7.7.41
5. CDP-DG(a-13:0/i-15:0) + Glycerol 3-phosphate => Cytidine monophosphate + PGP(a-13:0/i-15:0); catalysed by CDP-diacylglycerol--glycerol-3-phosphate 3-phosphatidyltransferase, mitochondrial (PGS1); EC 2.7.8.5
6. Water + PGP(a-13:0/i-15:0) => PG(a-13:0/i-15:0) + Phosphate; catalysed by Phosphatidylglycerophosphatase and protein-tyrosine phosphatase 1 (PTPMT1)
7. CDP-DG(i-20:0/18:2(9Z,11Z)) + PG(a-13:0/i-15:0) => Cytidine monophosphate + CL(a-13:0/i-15:0/i-20:0/18:2(9Z,11Z)); catalysed by Cardiolipin synthase (CRLS1)

Linked pathways
Glycolysis via Dihydroxyacetone phosphate

Proteins
Phosphatidate cytidylyltransferase 2 (CDS2, O95674); Cardiolipin synthase (CRLS1, Q9UJA2); CDP-diacylglycerol--glycerol-3-phosphate 3-phosphatidyltransferase, mitochondrial (PGS1, Q32NB8); Glycerol-3-phosphate acyltransferase 1, mitochondrial (GPAM, Q9HCL2); Glycerol-3-phosphate dehydrogenase [NAD(+)], cytoplasmic (GPD1, P21695); Phosphatidylglycerophosphatase and protein-tyrosine phosphatase 1 (PTPMT1, Q8WUK0); 1-acyl-sn-glycerol-3-phosphate acyltransferase epsilon (AGPAT5, Q9NUQ2)

Metabolites
Anteisotridecanoyl-CoA; CDP-DG(a-13:0/i-15:0); CDP-DG(i-20:0/18:2(9Z,11Z)); CL(a-13:0/i-15:0/i-20:0/18:2(9Z,11Z)); Coenzyme A; Cytidine monophosphate; Cytidine triphosphate; Dihydroxyacetone phosphate; Glycerol 3-phosphate; Hydrogen Ion; Isopentadecanoyl-CoA; LPA(a-13:0/0:0); NAD; NADH; PA(a-13:0/i-15:0); PG(a-13:0/i-15:0); PGP(a-13:0/i-15:0); Phosphate; Pyrophosphate; Water

References
PMID 16678169, PMID 21173190, PMID 22409430, PMID 18238778, PMID 16460752, PMID 24549054, PMID 7772607, PMID 14702039, PMID 17974005